Pseudomonas_aeruginosa_UCBPP-PA14_SEED_model (liaochen1988/Source_code_for_Pseudomonas_Metabolomics_Paper): Biosynthesis of unsaturated fatty acids
Organism: Pseudomonas aeruginosa
10 reactions and 1 gene.
The model file names no subsystems; reactions are grouped by the subsystem or pathway that their identifiers have in BiGG, VMH, KEGG or MetaCyc, so a group may be only a fragment of its pathway.

1. rxn11726 (rxn11726_c0), EC 3.1.2.-
   H2O + (7Z,10Z,13Z,16Z)-Docosatetraenoyl-CoA <-> CoA + 2 H+ + Adrenic acid  (cytosol_0)
   Genes: fig|287.6656.peg.1431

2. rxn11723 (rxn11723_c0), EC 3.1.2.-
   H2O + Nervonoyl-CoA <-> CoA + 2 H+ + Nervonic acid  (cytosol_0)
   Genes: fig|287.6656.peg.1431

3. rxn11724 (rxn11724_c0), EC 3.1.2.-
   H2O + (7Z,10Z,13Z,16Z,19Z)-Docosapentaenoyl-CoA <-> CoA + 2 H+ + Docosapentaenoic acid  (cytosol_0)
   Genes: fig|287.6656.peg.1431

4. rxn11721 (rxn11721_c0), EC 3.1.2.-
   H2O + Icosenoyl-CoA <-> CoA + 2 H+ + Icosenoic acid  (cytosol_0)
   Genes: fig|287.6656.peg.1431

5. rxn11719 (rxn11719_c0), EC 3.1.2.-
   H2O + Behenoyl-CoA <-> CoA + H+ + Docosanoate  (cytosol_0)
   Genes: fig|287.6656.peg.1431

6. rxn11722 (rxn11722_c0), EC 3.1.2.-
   H2O + Docosenoyl-CoA <-> CoA + 2 H+ + Erucic acid  (cytosol_0)
   Genes: fig|287.6656.peg.1431

7. rxn11801 (rxn11801_c0), EC 3.1.2.-
   H2O + (13Z,16Z)-Docosadi-13,16-enoyl-CoA <-> CoA + 2 H+ + 13,16-Docosadienoic acid  (cytosol_0)
   Genes: fig|287.6656.peg.1431

8. rxn11727 (rxn11727_c0), EC 3.1.2.-
   H2O + (11Z,14Z,17Z)-Icosatrienoyl-CoA <-> CoA + 2 H+ + ETA  (cytosol_0)
   Genes: fig|287.6656.peg.1431

9. rxn11720 (rxn11720_c0), EC 3.1.2.-
   H2O + Lignoceroyl-CoA <-> CoA + 2 H+ + tetracosanoate  (cytosol_0)
   Genes: fig|287.6656.peg.1431

10. rxn11725 (rxn11725_c0), EC 3.1.2.-
   H2O + (11Z,14Z)-Icosadienoyl-CoA <-> CoA + 2 H+ + Icosadienoic acid  (cytosol_0)
   Genes: fig|287.6656.peg.1431